Heme synthesis in Fusobacterium ulcerans ATCC 49185
Subsystem of AGORA 1.03 Fusobacterium ulcerans ATCC 49185, a genome-scale metabolic model of Fusobacterium ulcerans ATCC 49185. It holds 5 reactions and 5 genes.

1. Coproporphyrinogen Oxidase (O2 Required), EC 1.3.3.3
   Coproporphyrinogen III + 2 H+ + O2 => 2 CO2 + 2 H2O + Protoporphyrinogen IX  (cytosol)
   Genes: 469617.3.peg.372

2. glutamate-1-semialdehyde aminotransferase, EC 5.4.3.8
   L-Glutamate 1-semialdehyde <=> 5-Amino-4-oxopentanoate  (cytosol)
   Genes: 469617.3.peg.2894

3. Porphobilinogen Synthase, EC 4.2.1.24
   2 5-Amino-4-oxopentanoate => 2 H2O + H+ + Porphobilinogen  (cytosol)
   Genes: 469617.3.peg.2895

4. Hydroxymethylbilane Synthase, EC 2.5.1.61, 4.3.1.8
   H2O + 4 Porphobilinogen => Hydroxymethylbilane + 4 Ammonium  (cytosol)
   Genes: 469617.3.peg.2897

5. Uroporphyrinogen-Iii Synthase, EC 4.2.1.75
   Hydroxymethylbilane => H2O + Uroporphyrinogen III  (cytosol)
   Genes: 469617.3.peg.2896